Transport in an organism or community that the file does not name (part 46 of 103)
Subsystem of pcSecKmarx (edkerk/pcSecYeastSpecies), a genome-scale metabolic model of an organism or community that the file does not name. It holds 21455 reactions and 269 genes.
The model file names no subsystems; reactions are grouped by the subsystem or pathway that their identifiers have in BiGG, VMH, KEGG or MetaCyc, so a group may be only a fragment of its pathway.

reaction | equation | compartment | EC | gene rule | PMID
r_1243_2_complex_formation | KLMA_10655_folding [cell envelope] → r 1243 2 complex [cytoplasm] | several | - | - | -
r_1244_2_complex_formation | KLMA_10655_folding [cell envelope] → r 1244 2 complex [cytoplasm] | several | - | - | -
r_1245_1_complex_formation | KLMA_10655_folding [cell envelope] → r 1245 1 complex [cytoplasm] | several | - | - | -
r_1246_2_complex_formation | KLMA_10655_folding [cell envelope] → r 1246 2 complex [cytoplasm] | several | - | - | -
r_1247_1_complex_formation | KLMA_10655_folding [cell envelope] → r 1247 1 complex [cytoplasm] | several | - | - | -
r_1248_2_complex_formation | KLMA_10655_folding [cell envelope] → r 1248 2 complex [cytoplasm] | several | - | - | -
r_1249_1_complex_formation | KLMA_10655_folding [cell envelope] → r 1249 1 complex [cytoplasm] | several | - | - | -
r_1250_2_complex_formation | KLMA_10655_folding [cell envelope] → r 1250 2 complex [cytoplasm] | several | - | - | -
r_1251_1_complex_formation | KLMA_10655_folding [cell envelope] → r 1251 1 complex [cytoplasm] | several | - | - | -
r_1252_2_complex_formation | KLMA_10655_folding [cell envelope] → r 1252 2 complex [cytoplasm] | several | - | - | -
r_1253_1_complex_formation | KLMA_10655_folding [cell envelope] → r 1253 1 complex [cytoplasm] | several | - | - | -
r_1254_2_complex_formation | KLMA_10655_folding [cell envelope] → r 1254 2 complex [cytoplasm] | several | - | - | -
r_1255_1_complex_formation | KLMA_10655_folding [cell envelope] → r 1255 1 complex [cytoplasm] | several | - | - | -
r_1256_3_complex_formation | KLMA_10655_folding [cell envelope] → r 1256 3 complex [cytoplasm] | several | - | - | -
r_1257_1_complex_formation | KLMA_10655_folding [cell envelope] → r 1257 1 complex [cytoplasm] | several | - | - | -
r_1258_2_complex_formation | KLMA_10655_folding [cell envelope] → r 1258 2 complex [cytoplasm] | several | - | - | -
r_1259_1_complex_formation | KLMA_10655_folding [cell envelope] → r 1259 1 complex [cytoplasm] | several | - | - | -
r_1260_2_complex_formation | KLMA_10655_folding [cell envelope] → r 1260 2 complex [cytoplasm] | several | - | - | -
r_1261_1_complex_formation | KLMA_10655_folding [cell envelope] → r 1261 1 complex [cytoplasm] | several | - | - | -
r_1262_2_complex_formation | KLMA_10655_folding [cell envelope] → r 1262 2 complex [cytoplasm] | several | - | - | -
r_1263_1_complex_formation | KLMA_10655_folding [cell envelope] → r 1263 1 complex [cytoplasm] | several | - | - | -
r_1264_2_complex_formation | KLMA_10655_folding [cell envelope] → r 1264 2 complex [cytoplasm] | several | - | - | -
r_1265_1_complex_formation | KLMA_10655_folding [cell envelope] → r 1265 1 complex [cytoplasm] | several | - | - | -
r_1266_2_complex_formation | KLMA_10655_folding [cell envelope] → r 1266 2 complex [cytoplasm] | several | - | - | -
r_1267_1_complex_formation | KLMA_10655_folding [cell envelope] → r 1267 1 complex [cytoplasm] | several | - | - | -
r_1268_2_complex_formation | KLMA_10655_folding [cell envelope] → r 1268 2 complex [cytoplasm] | several | - | - | -
r_1269_1_complex_formation | KLMA_10655_folding [cell envelope] → r 1269 1 complex [cytoplasm] | several | - | - | -
r_1270_2_complex_formation | KLMA_10655_folding [cell envelope] → r 1270 2 complex [cytoplasm] | several | - | - | -
r_1271_1_complex_formation | KLMA_10655_folding [cell envelope] → r 1271 1 complex [cytoplasm] | several | - | - | -
r_1272_2_complex_formation | KLMA_10655_folding [cell envelope] → r 1272 2 complex [cytoplasm] | several | - | - | -
r_1273_1_complex_formation | KLMA_10655_folding [cell envelope] → r 1273 1 complex [cytoplasm] | several | - | - | -
r_1274_2_complex_formation | KLMA_10655_folding [cell envelope] → r 1274 2 complex [cytoplasm] | several | - | - | -
r_1275_1_complex_formation | KLMA_10655_folding [cell envelope] → r 1275 1 complex [cytoplasm] | several | - | - | -
r_1282_2_complex_formation | KLMA_10655_folding [cell envelope] → r 1282 2 complex [cytoplasm] | several | - | - | -
r_1283_1_complex_formation | KLMA_10655_folding [cell envelope] → r 1283 1 complex [cytoplasm] | several | - | - | -
r_1284_2_complex_formation | KLMA_10655_folding [cell envelope] → r 1284 2 complex [cytoplasm] | several | - | - | -
r_1285_1_complex_formation | KLMA_10655_folding [cell envelope] → r 1285 1 complex [cytoplasm] | several | - | - | -
r_1293_1_complex_formation | KLMA_10655_folding [cell envelope] → r 1293 1 complex [cytoplasm] | several | - | - | -
r_1294_2_complex_formation | KLMA_10655_folding [cell envelope] → r 1294 2 complex [cytoplasm] | several | - | - | -
r_1295_1_complex_formation | KLMA_10655_folding [cell envelope] → r 1295 1 complex [cytoplasm] | several | - | - | -
r_1297_2_complex_formation | KLMA_10655_folding [cell envelope] → r 1297 2 complex [cytoplasm] | several | - | - | -
KLMA_10656 Signal peptidase | H2O [cytoplasm] + KLMA 10656 translocate 3 [cytoplasm] → KLMA_10656 [endoplasmic reticulum] + KLMA_10656_sp [endoplasmic reticulum] | several | - | - | -
KLMA_10656_export sp to cytosol | KLMA_10656_sp [endoplasmic reticulum] → KLMA 10656 sp [cytoplasm] | several | - | - | -
KLMA_10656_M9_Survaliancecplx formation of misfoled protein_Yos9p_Hrd1p_Hrd3p | 8 Ubiquitin for Transfer [cytoplasm] + KLMA_10656_M9_misf_G5 [endoplasmic reticulum] → 8 Ubiquitin [cytoplasm] + KLMA 10656 M9 misf G6 [cytoplasm] | several | - | - | -
KLMA 10656 M9 ERAD sec Dsk2p Rad23p Png1p Uba1p complex | KLMA 10656 M9 misf G6 [cytoplasm] → 18 N-acetyl-alpha-D-glucosamine 1-phosphate [cytoplasm] + 63 D-mannose [endoplasmic reticulum] + KLMA 10656 misfolding [cytoplasm] | several | - | - | -
KLMA 10656 M8 GNG G4 mature LDSV Arf1p Sec3p Sec5p Sec6p Sec8p Sec10p Sec15p Exo70p Exo84p Sec4p Chc1p Clc1p | H2O [cytoplasm] + GTP [cytoplasm] + KLMA 10656 M8 GNG G4 mature[Golgi] [Golgi] → H+ [cytoplasm] + phosphate [cytoplasm] + GDP [cytoplasm] + KLMA_10656_folding [cell envelope] | several | - | - | -
r_0121_3_complex_formation | KLMA_10656_folding [cell envelope] → r 0121 3 complex [cytoplasm] | several | - | - | -
KLMA_10658 Signal peptidase | H2O [cytoplasm] + KLMA 10658 translocate 3 [cytoplasm] → KLMA_10658 [endoplasmic reticulum] + KLMA_10658_sp [endoplasmic reticulum] | several | - | - | -
KLMA_10658_OG_EROG_Pmt2p_Pmt5p_Pmt1p_Pmt6p_Pmt4p_Pmt3p_complex ER O-glycosylation | 2 dolichyl D-mannosyl phosphate [endoplasmic reticulum] + KLMA_10658 [endoplasmic reticulum] → 2 dolichyl phosphate[endoplasmic reticulum] + KLMA_10658_OG_M1 [endoplasmic reticulum] | several | - | - | -
KLMA_10658_export sp to cytosol | KLMA_10658_sp [endoplasmic reticulum] → KLMA 10658 sp [cytoplasm] | several | - | - | -
KLMA_10658_OG_M1_M9_Survaliancecplx formation of misfoled protein_Yos9p_Hrd1p_Hrd3p | 8 Ubiquitin for Transfer [cytoplasm] + KLMA_10658_OG_M1_M9_misf_G5 [endoplasmic reticulum] → 8 Ubiquitin [cytoplasm] + KLMA 10658 OG M1 M9 misf G6 [cytoplasm] | several | - | - | -
KLMA 10658 OG M1 M9 ERAD sec Dsk2p Rad23p Png1p Uba1p complex | KLMA 10658 OG M1 M9 misf G6 [cytoplasm] → 2 N-acetyl-alpha-D-glucosamine 1-phosphate [cytoplasm] + 9 D-mannose [endoplasmic reticulum] + KLMA 10658 misfolding [cytoplasm] | several | - | - | -
KLMA 10658 OG M1 M8 GNG G4 GOG G2 mature LDSV Arf1p Sec3p Sec5p Sec6p Sec8p Sec10p Sec15p Exo70p Exo84p Sec4p Chc1p Clc1p | H2O [cytoplasm] + GTP [cytoplasm] + KLMA 10658 OG M1 M8 GNG G4 GOG G2 mature[Golgi] [Golgi] → H+ [cytoplasm] + phosphate [cytoplasm] + GDP [cytoplasm] + KLMA_10658_folding [cell envelope] | several | - | - | -
r_0121_2_complex_formation | KLMA_10658_folding [cell envelope] → r 0121 2 complex [cytoplasm] | several | - | - | -
KLMA_10678_Post_translation_PSTA_sec_BIP_NEFS_complex | 34 ATP [cytoplasm] + 34 H2O [cytoplasm] + KLMA 10678 translocate 3 [cytoplasm] → 34 H+ [cytoplasm] + 34 ADP [cytoplasm] + 34 phosphate [cytoplasm] + KLMA_10678 [endoplasmic reticulum] | several | - | - | -
KLMA_10678_Survaliancecplx formation of misfoled protein_Yos9p_Hrd1p_Hrd3p | 8 Ubiquitin for Transfer [cytoplasm] + KLMA_10678_misf_G5 [endoplasmic reticulum] → 8 Ubiquitin [cytoplasm] + KLMA 10678 misf G6 [cytoplasm] | several | - | - | -
KLMA 10678 mature LDSV Arf1p Sec3p Sec5p Sec6p Sec8p Sec10p Sec15p Exo70p Exo84p Sec4p Chc1p Clc1p | H2O [cytoplasm] + GTP [cytoplasm] + KLMA 10678 mature[Golgi] [Golgi] → H+ [cytoplasm] + phosphate [cytoplasm] + GDP [cytoplasm] + KLMA_10678_folding [cell envelope] | several | - | - | -
r_1243_1_complex_formation | KLMA_10678_folding [cell envelope] → r 1243 1 complex [cytoplasm] | several | - | - | -
r_1256_2_complex_formation | KLMA_10678_folding [cell envelope] → r 1256 2 complex [cytoplasm] | several | - | - | -
r_1297_1_complex_formation | KLMA_10678_folding [cell envelope] → r 1297 1 complex [cytoplasm] | several | - | - | -
KLMA_10684 Signal peptidase | H2O [cytoplasm] + KLMA 10684 translocate 3 [cytoplasm] → KLMA_10684 [endoplasmic reticulum] + KLMA_10684_sp [endoplasmic reticulum] | several | - | - | -
KLMA_10684_export sp to cytosol | KLMA_10684_sp [endoplasmic reticulum] → KLMA 10684 sp [cytoplasm] | several | - | - | -
KLMA_10684_M9_Survaliancecplx formation of misfoled protein_Yos9p_Hrd1p_Hrd3p | 8 Ubiquitin for Transfer [cytoplasm] + KLMA_10684_M9_misf_G5 [endoplasmic reticulum] → 8 Ubiquitin [cytoplasm] + KLMA 10684 M9 misf G6 [cytoplasm] | several | - | - | -
KLMA 10684 M9 ERAD sec Dsk2p Rad23p Png1p Uba1p complex | KLMA 10684 M9 misf G6 [cytoplasm] → 6 N-acetyl-alpha-D-glucosamine 1-phosphate [cytoplasm] + 21 D-mannose [endoplasmic reticulum] + KLMA 10684 misfolding [cytoplasm] | several | - | - | -
KLMA 10684 M8 GNG G4 mature LDSV Arf1p Sec3p Sec5p Sec6p Sec8p Sec10p Sec15p Exo70p Exo84p Sec4p Chc1p Clc1p | H2O [cytoplasm] + GTP [cytoplasm] + KLMA 10684 M8 GNG G4 mature[Golgi] [Golgi] → H+ [cytoplasm] + phosphate [cytoplasm] + GDP [cytoplasm] + KLMA_10684_folding [cell envelope] | several | - | - | -
r_1333_2_complex_formation | KLMA_10684_folding [cell envelope] → r 1333 2 complex [cytoplasm] | several | - | - | -
r_1399_2_complex_formation | KLMA_10684_folding [cell envelope] → r 1399 2 complex [cytoplasm] | several | - | - | -
KLMA_10689_Post_translation_PSTB_sec_Get1_Get2_complex | KLMA 10689 translocate 2 [cytoplasm] → KLMA_10689 [endoplasmic reticulum] | several | - | - | -
KLMA_10689_GPI_G6_M9_Survaliancecplx formation of misfoled protein_Yos9p_Hrd1p_Hrd3p | 8 Ubiquitin for Transfer [cytoplasm] + KLMA_10689_GPI_G6_M9_misf_G5 [endoplasmic reticulum] → 8 Ubiquitin [cytoplasm] + KLMA 10689 GPI G6 M9 misf G6 [cytoplasm] | several | - | - | -
KLMA 10689 GPI G6 M9 ERAD sec Dsk2p Rad23p Png1p Uba1p complex | KLMA 10689 GPI G6 M9 misf G6 [cytoplasm] → 2 N-acetyl-alpha-D-glucosamine 1-phosphate [cytoplasm] + 7 D-mannose [endoplasmic reticulum] + KLMA 10689 misfolding [cytoplasm] | several | - | - | -
KLMA 10689 GPI G6 M8 GNG G4 mature LDSV Arf1p Sec3p Sec5p Sec6p Sec8p Sec10p Sec15p Exo70p Exo84p Sec4p Chc1p Clc1p | H2O [cytoplasm] + GTP [cytoplasm] + KLMA 10689 GPI G6 M8 GNG G4 mature[Golgi] [Golgi] → H+ [cytoplasm] + phosphate [cytoplasm] + GDP [cytoplasm] + KLMA_10689_folding [cell envelope] | several | - | - | -
r_1567_2_complex_formation | KLMA_10689_folding [cell envelope] → r 1567 2 complex [cytoplasm] | several | - | - | -
r_1627_2_complex_formation | KLMA_10689_folding [cell envelope] → r 1627 2 complex [cytoplasm] | several | - | - | -
r_1645_2_complex_formation | KLMA_10689_folding [cell envelope] → r 1645 2 complex [cytoplasm] | several | - | - | -
r_1652_2_complex_formation | KLMA_10689_folding [cell envelope] → r 1652 2 complex [cytoplasm] | several | - | - | -
r_1656_2_complex_formation | KLMA_10689_folding [cell envelope] → r 1656 2 complex [cytoplasm] | several | - | - | -
r_1680_2_complex_formation | KLMA_10689_folding [cell envelope] → r 1680 2 complex [cytoplasm] | several | - | - | -
Importing KLMA_10692 into m | KLMA 10692 peptide [cytoplasm] → KLMA 10692 peptide [mitochondrion] | several | - | - | -
export KLMA_10692 subunit from m | KLMA 10692 subunit [mitochondrion] → KLMA 10692 subunit [cytoplasm] | several | - | - | -
Importing KLMA_10695 into m | KLMA 10695 peptide [cytoplasm] → KLMA 10695 peptide [mitochondrion] | several | - | - | -
export KLMA_10695 subunit from m | KLMA 10695 subunit [mitochondrion] → KLMA 10695 subunit [cytoplasm] | several | - | - | -
KLMA_10707 Signal peptidase | H2O [cytoplasm] + KLMA 10707 translocate 3 [cytoplasm] → KLMA_10707 [endoplasmic reticulum] + KLMA_10707_sp [endoplasmic reticulum] | several | - | - | -
KLMA_10707_OG_EROG_Pmt2p_Pmt5p_Pmt1p_Pmt6p_Pmt4p_Pmt3p_complex ER O-glycosylation | dolichyl D-mannosyl phosphate [endoplasmic reticulum] + KLMA_10707 [endoplasmic reticulum] → dolichyl phosphate[endoplasmic reticulum] + KLMA_10707_OG_M1 [endoplasmic reticulum] | several | - | - | -
KLMA_10707_export sp to cytosol | KLMA_10707_sp [endoplasmic reticulum] → KLMA 10707 sp [cytoplasm] | several | - | - | -
KLMA 10707 OG M1 ERADM sec Sbh1p Sss1p Ssh1p Cdc48p Ubx2p Ufd1p Npl4p complex | 8 Ubiquitin for Transfer [cytoplasm] + KLMA_10707_OG_M1_misf_G5 [endoplasmic reticulum] → 8 Ubiquitin [cytoplasm] + KLMA 10707 OG M1 misf G6 [cytoplasm] | several | - | - | -
KLMA 10707 OG M1 ERAD sec Dsk2p Rad23p Png1p Uba1p complex | KLMA 10707 OG M1 misf G6 [cytoplasm] → D-mannose [endoplasmic reticulum] + KLMA 10707 misfolding [cytoplasm] | several | - | - | -
KLMA 10707 OG M1 GOG G2 mature GLER COPI formation Arf1p Gea1p Gea2p Rer1p Erd2p Cop1p Sec26p Sec27p Sec21p Ret2p Sec28p Ret3p | 2 H2O [cytoplasm] + 2 GTP [cytoplasm] + KLMA 10707 OG M1 GOG G2 mature[Golgi] [Golgi] → 2 H+ [cytoplasm] + 2 phosphate [cytoplasm] + 2 GDP [cytoplasm] + KLMA 10707 OG M1 GOG G2 mature COPI G1 [cytoplasm] | several | - | - | -
KLMA 10707 OG M1 GOG G2 mature GLER COPI uncoating and fission Rer1p Ret2p Cop1p Sec27p Sec21p Bet1p | KLMA 10707 OG M1 GOG G2 mature COPI G1 [cytoplasm] → KLMA_10707_mature [endoplasmic reticulum] | several | - | - | -
KLMA_10710 Signal peptidase | H2O [cytoplasm] + KLMA 10710 translocate 3 [cytoplasm] → KLMA_10710 [endoplasmic reticulum] + KLMA_10710_sp [endoplasmic reticulum] | several | - | - | -
KLMA_10710_export sp to cytosol | KLMA_10710_sp [endoplasmic reticulum] → KLMA 10710 sp [cytoplasm] | several | - | - | -
KLMA 10710 M9 ERADM sec Sbh1p Sss1p Ssh1p Cdc48p Ubx2p Ufd1p Npl4p complex | 8 Ubiquitin for Transfer [cytoplasm] + KLMA_10710_M9_misf_G5 [endoplasmic reticulum] → 8 Ubiquitin [cytoplasm] + KLMA 10710 M9 misf G6 [cytoplasm] | several | - | - | -
KLMA 10710 M9 ERAD sec Dsk2p Rad23p Png1p Uba1p complex | KLMA 10710 M9 misf G6 [cytoplasm] → 10 N-acetyl-alpha-D-glucosamine 1-phosphate [cytoplasm] + 35 D-mannose [endoplasmic reticulum] + KLMA 10710 misfolding [cytoplasm] | several | - | - | -
KLMA 10710 M8 GNG G4 mature GLER COPI formation Arf1p Gea1p Gea2p Rer1p Erd2p Cop1p Sec26p Sec27p Sec21p Ret2p Sec28p Ret3p | 2 H2O [cytoplasm] + 2 GTP [cytoplasm] + KLMA 10710 M8 GNG G4 mature[Golgi] [Golgi] → 2 H+ [cytoplasm] + 2 phosphate [cytoplasm] + 2 GDP [cytoplasm] + KLMA 10710 M8 GNG G4 mature COPI G1 [cytoplasm] | several | - | - | -
KLMA 10710 M8 GNG G4 mature GLER COPI uncoating and fission Rer1p Ret2p Cop1p Sec27p Sec21p Bet1p | KLMA 10710 M8 GNG G4 mature COPI G1 [cytoplasm] → KLMA_10710_mature [endoplasmic reticulum] | several | - | - | -
Importing KLMA_10712 into m | KLMA 10712 peptide [cytoplasm] → KLMA 10712 peptide [mitochondrion] | several | - | - | -
export KLMA_10712 subunit from m | KLMA 10712 subunit [mitochondrion] → KLMA 10712 subunit [cytoplasm] | several | - | - | -
KLMA_10717 Signal peptidase | H2O [cytoplasm] + KLMA 10717 translocate 3 [cytoplasm] → KLMA_10717 [endoplasmic reticulum] + KLMA_10717_sp [endoplasmic reticulum] | several | - | - | -
KLMA_10717_export sp to cytosol | KLMA_10717_sp [endoplasmic reticulum] → KLMA 10717 sp [cytoplasm] | several | - | - | -
KLMA_10717_Survaliancecplx formation of misfoled protein_Yos9p_Hrd1p_Hrd3p | 8 Ubiquitin for Transfer [cytoplasm] + KLMA_10717_misf_G5 [endoplasmic reticulum] → 8 Ubiquitin [cytoplasm] + KLMA 10717 misf G6 [cytoplasm] | several | - | - | -
KLMA 10717 mature LDSV Arf1p Sec3p Sec5p Sec6p Sec8p Sec10p Sec15p Exo70p Exo84p Sec4p Chc1p Clc1p | H2O [cytoplasm] + GTP [cytoplasm] + KLMA 10717 mature[Golgi] [Golgi] → H+ [cytoplasm] + phosphate [cytoplasm] + GDP [cytoplasm] + KLMA_10717_folding [cell envelope] | several | - | - | -
r_0177_9_complex_formation | KLMA_10717_folding [cell envelope] → r 0177 9 complex [cytoplasm] | several | - | - | -
KLMA_10739 Signal peptidase | H2O [cytoplasm] + KLMA 10739 translocate 3 [cytoplasm] → KLMA_10739 [endoplasmic reticulum] + KLMA_10739_sp [endoplasmic reticulum] | several | - | - | -
KLMA_10739_export sp to cytosol | KLMA_10739_sp [endoplasmic reticulum] → KLMA 10739 sp [cytoplasm] | several | - | - | -
KLMA_10739_Survaliancecplx formation of misfoled protein_Yos9p_Hrd1p_Hrd3p | 8 Ubiquitin for Transfer [cytoplasm] + KLMA_10739_misf_G5 [endoplasmic reticulum] → 8 Ubiquitin [cytoplasm] + KLMA 10739 misf G6 [cytoplasm] | several | - | - | -
Importing KLMA_10741 into n | KLMA 10741 peptide [cytoplasm] → KLMA 10741 peptide [nucleus] | several | - | - | -
export KLMA_10741 subunit from n | KLMA 10741 subunit [nucleus] → KLMA 10741 subunit [cytoplasm] | several | - | - | -
KLMA_10762 Signal peptidase | H2O [cytoplasm] + KLMA 10762 translocate 3 [cytoplasm] → KLMA_10762 [endoplasmic reticulum] + KLMA_10762_sp [endoplasmic reticulum] | several | - | - | -
KLMA_10762_export sp to cytosol | KLMA_10762_sp [endoplasmic reticulum] → KLMA 10762 sp [cytoplasm] | several | - | - | -
KLMA_10762_M9_Survaliancecplx formation of misfoled protein_Yos9p_Hrd1p_Hrd3p | 8 Ubiquitin for Transfer [cytoplasm] + KLMA_10762_M9_misf_G5 [endoplasmic reticulum] → 8 Ubiquitin [cytoplasm] + KLMA 10762 M9 misf G6 [cytoplasm] | several | - | - | -
KLMA 10762 M9 ERAD sec Dsk2p Rad23p Png1p Uba1p complex | KLMA 10762 M9 misf G6 [cytoplasm] → 4 N-acetyl-alpha-D-glucosamine 1-phosphate [cytoplasm] + 14 D-mannose [endoplasmic reticulum] + KLMA 10762 misfolding [cytoplasm] | several | - | - | -
KLMA 10762 M8 GNG G4 mature LDSV Arf1p Sec3p Sec5p Sec6p Sec8p Sec10p Sec15p Exo70p Exo84p Sec4p Chc1p Clc1p | H2O [cytoplasm] + GTP [cytoplasm] + KLMA 10762 M8 GNG G4 mature[Golgi] [Golgi] → H+ [cytoplasm] + phosphate [cytoplasm] + GDP [cytoplasm] + KLMA_10762_folding [cell envelope] | several | - | - | -
r_0924_1_fwd_complex_formation | KLMA_10762_folding [cell envelope] → r 0924 1 fwd complex [cytoplasm] | several | - | - | -
r_0924_1_rvs_complex_formation | KLMA_10762_folding [cell envelope] → r 0924 1 rvs complex [cytoplasm] | several | - | - | -
Importing KLMA_10772 into n | KLMA 10772 peptide [cytoplasm] → KLMA 10772 peptide [nucleus] | several | - | - | -
export KLMA_10772 subunit from n | KLMA 10772 subunit [nucleus] → KLMA 10772 subunit [cytoplasm] | several | - | - | -
KLMA_10782 Signal peptidase | H2O [cytoplasm] + KLMA 10782 translocate 3 [cytoplasm] → KLMA_10782 [endoplasmic reticulum] + KLMA_10782_sp [endoplasmic reticulum] | several | - | - | -
KLMA_10782_OG_EROG_Pmt2p_Pmt5p_Pmt1p_Pmt6p_Pmt4p_Pmt3p_complex ER O-glycosylation | 2 dolichyl D-mannosyl phosphate [endoplasmic reticulum] + KLMA_10782 [endoplasmic reticulum] → 2 dolichyl phosphate[endoplasmic reticulum] + KLMA_10782_OG_M1 [endoplasmic reticulum] | several | - | - | -
KLMA_10782_export sp to cytosol | KLMA_10782_sp [endoplasmic reticulum] → KLMA 10782 sp [cytoplasm] | several | - | - | -
KLMA_10782_OG_M1_Survaliancecplx formation of misfoled protein_Yos9p_Hrd1p_Hrd3p | 8 Ubiquitin for Transfer [cytoplasm] + KLMA_10782_OG_M1_misf_G5 [endoplasmic reticulum] → 8 Ubiquitin [cytoplasm] + KLMA 10782 OG M1 misf G6 [cytoplasm] | several | - | - | -
KLMA 10782 OG M1 ERAD sec Dsk2p Rad23p Png1p Uba1p complex | KLMA 10782 OG M1 misf G6 [cytoplasm] → 2 D-mannose [endoplasmic reticulum] + KLMA 10782 misfolding [cytoplasm] | several | - | - | -
KLMA 10782 OG M1 GOG G2 mature LDSV Arf1p Sec3p Sec5p Sec6p Sec8p Sec10p Sec15p Exo70p Exo84p Sec4p Chc1p Clc1p | H2O [cytoplasm] + GTP [cytoplasm] + KLMA 10782 OG M1 GOG G2 mature[Golgi] [Golgi] → H+ [cytoplasm] + phosphate [cytoplasm] + GDP [cytoplasm] + KLMA_10782_folding [cell envelope] | several | - | - | -
r_0394_complex_formation | KLMA_10782_folding [cell envelope] → r 0394 complex [cytoplasm] | several | - | - | -
r_0403_complex_formation | KLMA_10782_folding [cell envelope] → r 0403 complex [cytoplasm] | several | - | - | -
r_0409_complex_formation | KLMA_10782_folding [cell envelope] → r 0409 complex [cytoplasm] | several | - | - | -
KLMA_10787_Post_translation_PSTA_sec_BIP_NEFS_complex | 12 ATP [cytoplasm] + 12 H2O [cytoplasm] + KLMA 10787 translocate 3 [cytoplasm] → 12 H+ [cytoplasm] + 12 ADP [cytoplasm] + 12 phosphate [cytoplasm] + KLMA_10787 [endoplasmic reticulum] | several | - | - | -
KLMA_10787_DSB_OG_M1_M9_Survaliancecplx formation of misfoled protein_Yos9p_Hrd1p_Hrd3p | 8 Ubiquitin for Transfer [cytoplasm] + KLMA_10787_DSB_OG_M1_M9_misf_G5 [endoplasmic reticulum] → 8 Ubiquitin [cytoplasm] + KLMA 10787 DSB OG M1 M9 misf G6 [cytoplasm] | several | - | - | -
KLMA 10787 DSB OG M1 M9 ERAD sec Dsk2p Rad23p Png1p Uba1p complex | KLMA 10787 DSB OG M1 M9 misf G6 [cytoplasm] → 8 N-acetyl-alpha-D-glucosamine 1-phosphate [cytoplasm] + 30 D-mannose [endoplasmic reticulum] + KLMA 10787 misfolding [cytoplasm] | several | - | - | -
KLMA 10787 DSB OG M1 M8 GNG G4 GOG G2 mature transportFromGolgiToOthercompartment | KLMA 10787 DSB OG M1 M8 GNG G4 GOG G2 mature[Golgi] [Golgi] → KLMA 10787 folding [cytoplasm] | several | - | - | -
r_0560_complex_formation | KLMA 20243 folding [mitochondrion] + KLMA 10787 folding [cytoplasm] → r 0560 complex [cytoplasm] | several | - | - | -
KLMA_10788 Signal peptidase | H2O [cytoplasm] + KLMA 10788 translocate 3 [cytoplasm] → KLMA_10788 [endoplasmic reticulum] + KLMA_10788_sp [endoplasmic reticulum] | several | - | - | -
KLMA_10788_export sp to cytosol | KLMA_10788_sp [endoplasmic reticulum] → KLMA 10788 sp [cytoplasm] | several | - | - | -
KLMA_10788_Survaliancecplx formation of misfoled protein_Yos9p_Hrd1p_Hrd3p | 8 Ubiquitin for Transfer [cytoplasm] + KLMA_10788_misf_G5 [endoplasmic reticulum] → 8 Ubiquitin [cytoplasm] + KLMA 10788 misf G6 [cytoplasm] | several | - | - | -
KLMA 10788 mature LDSV Arf1p Sec3p Sec5p Sec6p Sec8p Sec10p Sec15p Exo70p Exo84p Sec4p Chc1p Clc1p | H2O [cytoplasm] + GTP [cytoplasm] + KLMA 10788 mature[Golgi] [Golgi] → H+ [cytoplasm] + phosphate [cytoplasm] + GDP [cytoplasm] + KLMA_10788_folding [cell envelope] | several | - | - | -
r_1709_complex_formation | KLMA_10788_folding [cell envelope] → r 1709 complex [cytoplasm] | several | - | - | -
KLMA_10789_Post_translation_PSTA_sec_BIP_NEFS_complex | 15 ATP [cytoplasm] + 15 H2O [cytoplasm] + KLMA 10789 translocate 3 [cytoplasm] → 15 H+ [cytoplasm] + 15 ADP [cytoplasm] + 15 phosphate [cytoplasm] + KLMA_10789 [endoplasmic reticulum] | several | - | - | -
KLMA_10789_Survaliancecplx formation of misfoled protein_Yos9p_Hrd1p_Hrd3p | 8 Ubiquitin for Transfer [cytoplasm] + KLMA_10789_misf_G5 [endoplasmic reticulum] → 8 Ubiquitin [cytoplasm] + KLMA 10789 misf G6 [cytoplasm] | several | - | - | -
KLMA 10789 mature LDSV Arf1p Sec3p Sec5p Sec6p Sec8p Sec10p Sec15p Exo70p Exo84p Sec4p Chc1p Clc1p | H2O [cytoplasm] + GTP [cytoplasm] + KLMA 10789 mature[Golgi] [Golgi] → H+ [cytoplasm] + phosphate [cytoplasm] + GDP [cytoplasm] + KLMA_10789_folding [cell envelope] | several | - | - | -
r_1415_6_fwd_complex_formation | KLMA_10789_folding [cell envelope] → r 1415 6 fwd complex [cytoplasm] | several | - | - | -
r_1415_6_rvs_complex_formation | KLMA_10789_folding [cell envelope] → r 1415 6 rvs complex [cytoplasm] | several | - | - | -
r_1425_3_fwd_complex_formation | KLMA_10789_folding [cell envelope] → r 1425 3 fwd complex [cytoplasm] | several | - | - | -
r_1425_3_rvs_complex_formation | KLMA_10789_folding [cell envelope] → r 1425 3 rvs complex [cytoplasm] | several | - | - | -
r_1435_6_fwd_complex_formation | KLMA_10789_folding [cell envelope] → r 1435 6 fwd complex [cytoplasm] | several | - | - | -
r_1435_6_rvs_complex_formation | KLMA_10789_folding [cell envelope] → r 1435 6 rvs complex [cytoplasm] | several | - | - | -
r_1436_6_fwd_complex_formation | KLMA_10789_folding [cell envelope] → r 1436 6 fwd complex [cytoplasm] | several | - | - | -
r_1436_6_rvs_complex_formation | KLMA_10789_folding [cell envelope] → r 1436 6 rvs complex [cytoplasm] | several | - | - | -
r_1441_6_fwd_complex_formation | KLMA_10789_folding [cell envelope] → r 1441 6 fwd complex [cytoplasm] | several | - | - | -
r_1441_6_rvs_complex_formation | KLMA_10789_folding [cell envelope] → r 1441 6 rvs complex [cytoplasm] | several | - | - | -
r_1451_4_fwd_complex_formation | KLMA_10789_folding [cell envelope] → r 1451 4 fwd complex [cytoplasm] | several | - | - | -
r_1451_4_rvs_complex_formation | KLMA_10789_folding [cell envelope] → r 1451 4 rvs complex [cytoplasm] | several | - | - | -
r_1452_3_fwd_complex_formation | KLMA_10789_folding [cell envelope] → r 1452 3 fwd complex [cytoplasm] | several | - | - | -
r_1452_3_rvs_complex_formation | KLMA_10789_folding [cell envelope] → r 1452 3 rvs complex [cytoplasm] | several | - | - | -
r_1453_4_fwd_complex_formation | KLMA_10789_folding [cell envelope] → r 1453 4 fwd complex [cytoplasm] | several | - | - | -
r_1453_4_rvs_complex_formation | KLMA_10789_folding [cell envelope] → r 1453 4 rvs complex [cytoplasm] | several | - | - | -
r_1454_2_fwd_complex_formation | KLMA_10789_folding [cell envelope] → r 1454 2 fwd complex [cytoplasm] | several | - | - | -
r_1454_2_rvs_complex_formation | KLMA_10789_folding [cell envelope] → r 1454 2 rvs complex [cytoplasm] | several | - | - | -
r_1455_3_fwd_complex_formation | KLMA_10789_folding [cell envelope] → r 1455 3 fwd complex [cytoplasm] | several | - | - | -
r_1455_3_rvs_complex_formation | KLMA_10789_folding [cell envelope] → r 1455 3 rvs complex [cytoplasm] | several | - | - | -
r_1456_2_fwd_complex_formation | KLMA_10789_folding [cell envelope] → r 1456 2 fwd complex [cytoplasm] | several | - | - | -
r_1456_2_rvs_complex_formation | KLMA_10789_folding [cell envelope] → r 1456 2 rvs complex [cytoplasm] | several | - | - | -
r_1457_3_fwd_complex_formation | KLMA_10789_folding [cell envelope] → r 1457 3 fwd complex [cytoplasm] | several | - | - | -
r_1457_3_rvs_complex_formation | KLMA_10789_folding [cell envelope] → r 1457 3 rvs complex [cytoplasm] | several | - | - | -
r_1458_4_fwd_complex_formation | KLMA_10789_folding [cell envelope] → r 1458 4 fwd complex [cytoplasm] | several | - | - | -
r_1458_4_rvs_complex_formation | KLMA_10789_folding [cell envelope] → r 1458 4 rvs complex [cytoplasm] | several | - | - | -
r_1459_6_fwd_complex_formation | KLMA_10789_folding [cell envelope] → r 1459 6 fwd complex [cytoplasm] | several | - | - | -
r_1459_6_rvs_complex_formation | KLMA_10789_folding [cell envelope] → r 1459 6 rvs complex [cytoplasm] | several | - | - | -
r_1460_7_fwd_complex_formation | KLMA_10789_folding [cell envelope] → r 1460 7 fwd complex [cytoplasm] | several | - | - | -
r_1460_7_rvs_complex_formation | KLMA_10789_folding [cell envelope] → r 1460 7 rvs complex [cytoplasm] | several | - | - | -
r_1461_2_fwd_complex_formation | KLMA_10789_folding [cell envelope] → r 1461 2 fwd complex [cytoplasm] | several | - | - | -
r_1461_2_rvs_complex_formation | KLMA_10789_folding [cell envelope] → r 1461 2 rvs complex [cytoplasm] | several | - | - | -
r_1464_5_fwd_complex_formation | KLMA_10789_folding [cell envelope] → r 1464 5 fwd complex [cytoplasm] | several | - | - | -
r_1464_5_rvs_complex_formation | KLMA_10789_folding [cell envelope] → r 1464 5 rvs complex [cytoplasm] | several | - | - | -
r_1465_4_fwd_complex_formation | KLMA_10789_folding [cell envelope] → r 1465 4 fwd complex [cytoplasm] | several | - | - | -
r_1465_4_rvs_complex_formation | KLMA_10789_folding [cell envelope] → r 1465 4 rvs complex [cytoplasm] | several | - | - | -
r_1467_3_fwd_complex_formation | KLMA_10789_folding [cell envelope] → r 1467 3 fwd complex [cytoplasm] | several | - | - | -
r_1467_3_rvs_complex_formation | KLMA_10789_folding [cell envelope] → r 1467 3 rvs complex [cytoplasm] | several | - | - | -
r_1468_4_fwd_complex_formation | KLMA_10789_folding [cell envelope] → r 1468 4 fwd complex [cytoplasm] | several | - | - | -
r_1468_4_rvs_complex_formation | KLMA_10789_folding [cell envelope] → r 1468 4 rvs complex [cytoplasm] | several | - | - | -
r_1469_4_fwd_complex_formation | KLMA_10789_folding [cell envelope] → r 1469 4 fwd complex [cytoplasm] | several | - | - | -
r_1469_4_rvs_complex_formation | KLMA_10789_folding [cell envelope] → r 1469 4 rvs complex [cytoplasm] | several | - | - | -
r_1471_6_fwd_complex_formation | KLMA_10789_folding [cell envelope] → r 1471 6 fwd complex [cytoplasm] | several | - | - | -
r_1471_6_rvs_complex_formation | KLMA_10789_folding [cell envelope] → r 1471 6 rvs complex [cytoplasm] | several | - | - | -
r_1472_6_fwd_complex_formation | KLMA_10789_folding [cell envelope] → r 1472 6 fwd complex [cytoplasm] | several | - | - | -
r_1472_6_rvs_complex_formation | KLMA_10789_folding [cell envelope] → r 1472 6 rvs complex [cytoplasm] | several | - | - | -
r_1473_4_fwd_complex_formation | KLMA_10789_folding [cell envelope] → r 1473 4 fwd complex [cytoplasm] | several | - | - | -
r_1473_4_rvs_complex_formation | KLMA_10789_folding [cell envelope] → r 1473 4 rvs complex [cytoplasm] | several | - | - | -
r_1474_4_fwd_complex_formation | KLMA_10789_folding [cell envelope] → r 1474 4 fwd complex [cytoplasm] | several | - | - | -
r_1474_4_rvs_complex_formation | KLMA_10789_folding [cell envelope] → r 1474 4 rvs complex [cytoplasm] | several | - | - | -
Importing KLMA_10794 into mm | KLMA 10794 peptide [cytoplasm] → KLMA_10794_peptide [mitochondrial membrane] | several | - | - | -
export KLMA_10794 subunit from mm | KLMA_10794_subunit [mitochondrial membrane] → KLMA 10794 subunit [cytoplasm] | several | - | - | -
Importing KLMA_10797 into m | KLMA 10797 peptide [cytoplasm] → KLMA 10797 peptide [mitochondrion] | several | - | - | -
export KLMA_10797 subunit from m | KLMA 10797 subunit [mitochondrion] → KLMA 10797 subunit [cytoplasm] | several | - | - | -
Importing KLMA_10804 into m | KLMA 10804 peptide [cytoplasm] → KLMA 10804 peptide [mitochondrion] | several | - | - | -
export KLMA_10804 subunit from m | KLMA 10804 subunit [mitochondrion] → KLMA 10804 subunit [cytoplasm] | several | - | - | -
Importing KLMA_10807 into m | KLMA 10807 peptide [cytoplasm] → KLMA 10807 peptide [mitochondrion] | several | - | - | -
export KLMA_10807 subunit from m | KLMA 10807 subunit [mitochondrion] → KLMA 10807 subunit [cytoplasm] | several | - | - | -
KLMA_10811 Signal peptidase | H2O [cytoplasm] + KLMA 10811 translocate 3 [cytoplasm] → KLMA_10811 [endoplasmic reticulum] + KLMA_10811_sp [endoplasmic reticulum] | several | - | - | -
KLMA_10811_export sp to cytosol | KLMA_10811_sp [endoplasmic reticulum] → KLMA 10811 sp [cytoplasm] | several | - | - | -
KLMA 10811 M9 ERADM sec Sbh1p Sss1p Ssh1p Cdc48p Ubx2p Ufd1p Npl4p complex | 8 Ubiquitin for Transfer [cytoplasm] + KLMA_10811_M9_misf_G5 [endoplasmic reticulum] → 8 Ubiquitin [cytoplasm] + KLMA 10811 M9 misf G6 [cytoplasm] | several | - | - | -
KLMA 10811 M9 ERAD sec Dsk2p Rad23p Png1p Uba1p complex | KLMA 10811 M9 misf G6 [cytoplasm] → 6 N-acetyl-alpha-D-glucosamine 1-phosphate [cytoplasm] + 21 D-mannose [endoplasmic reticulum] + KLMA 10811 misfolding [cytoplasm] | several | - | - | -
KLMA 10811 M8 GNG G4 mature GLER COPI formation Arf1p Gea1p Gea2p Rer1p Erd2p Cop1p Sec26p Sec27p Sec21p Ret2p Sec28p Ret3p | 2 H2O [cytoplasm] + 2 GTP [cytoplasm] + KLMA 10811 M8 GNG G4 mature[Golgi] [Golgi] → 2 H+ [cytoplasm] + 2 phosphate [cytoplasm] + 2 GDP [cytoplasm] + KLMA 10811 M8 GNG G4 mature COPI G1 [cytoplasm] | several | - | - | -
KLMA 10811 M8 GNG G4 mature GLER COPI uncoating and fission Rer1p Ret2p Cop1p Sec27p Sec21p Bet1p | KLMA 10811 M8 GNG G4 mature COPI G1 [cytoplasm] → KLMA_10811_mature [endoplasmic reticulum] | several | - | - | -
KLMA_10831 Signal peptidase | H2O [cytoplasm] + KLMA 10831 translocate 3 [cytoplasm] → KLMA_10831 [endoplasmic reticulum] + KLMA_10831_sp [endoplasmic reticulum] | several | - | - | -
KLMA_10831_export sp to cytosol | KLMA_10831_sp [endoplasmic reticulum] → KLMA 10831 sp [cytoplasm] | several | - | - | -
KLMA_10831_M9_Survaliancecplx formation of misfoled protein_Yos9p_Hrd1p_Hrd3p | 8 Ubiquitin for Transfer [cytoplasm] + KLMA_10831_M9_misf_G5 [endoplasmic reticulum] → 8 Ubiquitin [cytoplasm] + KLMA 10831 M9 misf G6 [cytoplasm] | several | - | - | -
KLMA 10831 M9 ERAD sec Dsk2p Rad23p Png1p Uba1p complex | KLMA 10831 M9 misf G6 [cytoplasm] → 10 N-acetyl-alpha-D-glucosamine 1-phosphate [cytoplasm] + 35 D-mannose [endoplasmic reticulum] + KLMA 10831 misfolding [cytoplasm] | several | - | - | -
KLMA 10831 M8 GNG G4 mature LDSV Arf1p Sec3p Sec5p Sec6p Sec8p Sec10p Sec15p Exo70p Exo84p Sec4p Chc1p Clc1p | H2O [cytoplasm] + GTP [cytoplasm] + KLMA 10831 M8 GNG G4 mature[Golgi] [Golgi] → H+ [cytoplasm] + phosphate [cytoplasm] + GDP [cytoplasm] + KLMA_10831_folding [cell envelope] | several | - | - | -
r_1310_12_fwd_complex_formation | KLMA_10831_folding [cell envelope] → r 1310 12 fwd complex [cytoplasm] | several | - | - | -
r_1310_12_rvs_complex_formation | KLMA_10831_folding [cell envelope] → r 1310 12 rvs complex [cytoplasm] | several | - | - | -
r_1360_12_fwd_complex_formation | KLMA_10831_folding [cell envelope] → r 1360 12 fwd complex [cytoplasm] | several | - | - | -
r_1360_12_rvs_complex_formation | KLMA_10831_folding [cell envelope] → r 1360 12 rvs complex [cytoplasm] | several | - | - | -
r_1478_26_fwd_complex_formation | KLMA_10831_folding [cell envelope] → r 1478 26 fwd complex [cytoplasm] | several | - | - | -
r_1478_26_rvs_complex_formation | KLMA_10831_folding [cell envelope] → r 1478 26 rvs complex [cytoplasm] | several | - | - | -
KLMA_10834 Signal peptidase | H2O [cytoplasm] + KLMA 10834 translocate 3 [cytoplasm] → KLMA_10834 [endoplasmic reticulum] + KLMA_10834_sp [endoplasmic reticulum] | several | - | - | -
KLMA_10834_export sp to cytosol | KLMA_10834_sp [endoplasmic reticulum] → KLMA 10834 sp [cytoplasm] | several | - | - | -
KLMA_10834_DSB_M9_Survaliancecplx formation of misfoled protein_Yos9p_Hrd1p_Hrd3p | 8 Ubiquitin for Transfer [cytoplasm] + KLMA_10834_DSB_M9_misf_G5 [endoplasmic reticulum] → 8 Ubiquitin [cytoplasm] + KLMA 10834 DSB M9 misf G6 [cytoplasm] | several | - | - | -
KLMA 10834 DSB M9 ERAD sec Dsk2p Rad23p Png1p Uba1p complex | KLMA 10834 DSB M9 misf G6 [cytoplasm] → 10 N-acetyl-alpha-D-glucosamine 1-phosphate [cytoplasm] + 35 D-mannose [endoplasmic reticulum] + KLMA 10834 misfolding [cytoplasm] | several | - | - | -
KLMA 10834 DSB M8 GNG G4 mature HDSVI Arf1p Pep12p Swa2p Chc1p Clc1p Apl4p Apl2p Apm1p Aps1p | H2O [cytoplasm] + GTP [cytoplasm] + KLMA 10834 DSB M8 GNG G4 mature[Golgi] [Golgi] → H+ [cytoplasm] + phosphate [cytoplasm] + GDP [cytoplasm] + KLMA_10834_DSB_M8_GNG_G4_mature [cell envelope] | several | - | - | -
KLMA 10834 DSB M8 GNG G4 mature HDSVII Vps1p Chc1p Clc1p | H2O [cytoplasm] + GTP [cytoplasm] + KLMA_10834_DSB_M8_GNG_G4_mature [cell envelope] → H+ [cytoplasm] + phosphate [cytoplasm] + GDP [cytoplasm] + KLMA 10834 folding [extracellular] | several | - | - | -
r_1140_1_complex_formation | KLMA 10834 folding [extracellular] → r 1140 1 complex [cytoplasm] | several | - | - | -
KLMA_10836_Post_translation_PSTA_sec_BIP_NEFS_complex | 13 ATP [cytoplasm] + 13 H2O [cytoplasm] + KLMA 10836 translocate 3 [cytoplasm] → 13 H+ [cytoplasm] + 13 ADP [cytoplasm] + 13 phosphate [cytoplasm] + KLMA_10836 [endoplasmic reticulum] | several | - | - | -
KLMA_10836_Survaliancecplx formation of misfoled protein_Yos9p_Hrd1p_Hrd3p | 8 Ubiquitin for Transfer [cytoplasm] + KLMA_10836_misf_G5 [endoplasmic reticulum] → 8 Ubiquitin [cytoplasm] + KLMA 10836 misf G6 [cytoplasm] | several | - | - | -
KLMA 10836 mature LDSV Arf1p Sec3p Sec5p Sec6p Sec8p Sec10p Sec15p Exo70p Exo84p Sec4p Chc1p Clc1p | H2O [cytoplasm] + GTP [cytoplasm] + KLMA 10836 mature[Golgi] [Golgi] → H+ [cytoplasm] + phosphate [cytoplasm] + GDP [cytoplasm] + KLMA_10836_folding [cell envelope] | several | - | - | -
r_1320_1_complex_formation | KLMA_10836_folding [cell envelope] → r 1320 1 complex [cytoplasm] | several | - | - | -
r_1329_1_complex_formation | KLMA_10836_folding [cell envelope] → r 1329 1 complex [cytoplasm] | several | - | - | -
r_1351_1_complex_formation | KLMA_10836_folding [cell envelope] → r 1351 1 complex [cytoplasm] | several | - | - | -
r_1386_1_complex_formation | KLMA_10836_folding [cell envelope] → r 1386 1 complex [cytoplasm] | several | - | - | -
r_1387_1_complex_formation | KLMA_10836_folding [cell envelope] → r 1387 1 complex [cytoplasm] | several | - | - | -
KLMA_20004_Post_translation_PSTA_sec_BIP_NEFS_complex | 20 ATP [cytoplasm] + 20 H2O [cytoplasm] + KLMA 20004 translocate 3 [cytoplasm] → 20 H+ [cytoplasm] + 20 ADP [cytoplasm] + 20 phosphate [cytoplasm] + KLMA_20004 [endoplasmic reticulum] | several | - | - | -
KLMA_20004_Survaliancecplx formation of misfoled protein_Yos9p_Hrd1p_Hrd3p | 8 Ubiquitin for Transfer [cytoplasm] + KLMA_20004_misf_G5 [endoplasmic reticulum] → 8 Ubiquitin [cytoplasm] + KLMA 20004 misf G6 [cytoplasm] | several | - | - | -
KLMA 20004 mature LDSV Arf1p Sec3p Sec5p Sec6p Sec8p Sec10p Sec15p Exo70p Exo84p Sec4p Chc1p Clc1p | H2O [cytoplasm] + GTP [cytoplasm] + KLMA 20004 mature[Golgi] [Golgi] → H+ [cytoplasm] + phosphate [cytoplasm] + GDP [cytoplasm] + KLMA_20004_folding [cell envelope] | several | - | - | -
r_1615_complex_formation | KLMA_20004_folding [cell envelope] → r 1615 complex [cytoplasm] | several | - | - | -
Importing KLMA_20005 into m | KLMA 20005 peptide [cytoplasm] → KLMA 20005 peptide [mitochondrion] | several | - | - | -
export KLMA_20005 subunit from m | KLMA 20005 subunit [mitochondrion] → KLMA 20005 subunit [cytoplasm] | several | - | - | -